One subsystem of Andres (Talon-Jost/SynCom), a genome-scale metabolic model of an organism or community that the file does not name: 58 reactions and 34 genes.

reaction | equation | compartment | EC | gene rule | PMID
Dodecanoyl-[acyl-carrier protein]:malonyl-CoA C-acyltransferase(decarboxylating, oxoacyl- and enoyl-reducing) | H+ + NADH + (2E)-Dodecenoyl-[acp] → NAD + Dodecanoyl-ACP | cytosol | 2.3.1.86 | gnl_DSMZ_unitig_0_quiver_consensus_2598392_2596794 or gnl_DSMZ_unitig_0_quiver_consensus_2883828_2885018 or gnl_DSMZ_unitig_0_quiver_consensus_3470051_3471631 or gnl_DSMZ_unitig_0_quiver_consensus_4185976_4184468 or gnl_DSMZ_unitig_0_quiver_consensus_4565180_4563594 or gnl_DSMZ_unitig_0_quiver_consensus_5260070_5258406 or gnl_DSMZ_unitig_0_quiver_consensus_5873916_5872237 or gnl_DSMZ_unitig_0_quiver_consensus_835956_836534 | -
dodecanoyl-[acyl-carrier-protein]:malonyl-[acyl-carrier-protein] C-acyltransferase (decarboxylating) | H+ + Dodecanoyl-ACP + Malonyl-acyl-carrierprotein- → CO2 + 3-oxotetradecanoyl-acp + ACP | cytosol | 2.3.1.86 | gnl_DSMZ_unitig_0_quiver_consensus_1908170_1906956 or gnl_DSMZ_unitig_0_quiver_consensus_1968596_1969837 or gnl_DSMZ_unitig_0_quiver_consensus_2598392_2596794 or gnl_DSMZ_unitig_0_quiver_consensus_3470051_3471631 or gnl_DSMZ_unitig_0_quiver_consensus_3985814_3987070 or gnl_DSMZ_unitig_0_quiver_consensus_4185976_4184468 or gnl_DSMZ_unitig_0_quiver_consensus_4565180_4563594 or gnl_DSMZ_unitig_0_quiver_consensus_5260070_5258406 or gnl_DSMZ_unitig_0_quiver_consensus_545906_544686 or gnl_DSMZ_unitig_0_quiver_consensus_5873916_5872237 or gnl_DSMZ_unitig_0_quiver_consensus_835956_836534 | -
(3R)-3-Hydroxytetradecanoyl-[acyl-carrier-protein]:NADP+ oxidoreductase | NADP + HMA ⇌ H+ + NADPH + 3-oxotetradecanoyl-acp | cytosol | 2.3.1.86 | gnl_DSMZ_unitig_0_quiver_consensus_1967312_1968049 or gnl_DSMZ_unitig_0_quiver_consensus_2598392_2596794 or gnl_DSMZ_unitig_0_quiver_consensus_3470051_3471631 or gnl_DSMZ_unitig_0_quiver_consensus_4185976_4184468 or gnl_DSMZ_unitig_0_quiver_consensus_4565180_4563594 or gnl_DSMZ_unitig_0_quiver_consensus_5260070_5258406 or gnl_DSMZ_unitig_0_quiver_consensus_5873916_5872237 or gnl_DSMZ_unitig_0_quiver_consensus_835956_836534 | -
acetyl-CoA:[acyl-carrier-protein] S-acetyltransferase | Acetyl-CoA + ACP ⇌ CoA + Acetyl-ACP | cytosol | 2.3.1.38 | (gnl_DSMZ_unitig_0_quiver_consensus_2932272_2935331 or gnl_DSMZ_unitig_0_quiver_consensus_3419041_3422097 or gnl_DSMZ_unitig_0_quiver_consensus_4711756_4708244 or gnl_DSMZ_unitig_0_quiver_consensus_4716292_4713167 or gnl_DSMZ_unitig_0_quiver_consensus_4720954_4717688 or gnl_DSMZ_unitig_0_quiver_consensus_4730790_4727614 or gnl_DSMZ_unitig_0_quiver_consensus_4822891_4819673) and (gnl_DSMZ_unitig_0_quiver_consensus_3383549_3393055 or gnl_DSMZ_unitig_0_quiver_consensus_3386798_3393154 or gnl_DSMZ_unitig_0_quiver_consensus_3388073_3397105 or gnl_DSMZ_unitig_0_quiver_consensus_3393302_3400600 or gnl_DSMZ_unitig_0_quiver_consensus_3403093_3409359 or gnl_DSMZ_unitig_0_quiver_consensus_3409498_3415758 or gnl_DSMZ_unitig_0_quiver_consensus_3410824_3419649 or gnl_DSMZ_unitig_0_quiver_consensus_3422829_3429188 or gnl_DSMZ_unitig_0_quiver_consensus_3429357_3436112 or gnl_DSMZ_unitig_0_quiver_consensus_4727494_4717817 or gnl_DSMZ_unitig_0_quiver_consensus_4738548_4730836 or gnl_DSMZ_unitig_0_quiver_consensus_4830643_4822946) | -
Acyl-[acyl-carrier-protein]:malonyl-[acyl-carrier-protein] C-acyltransferase (decarboxylating) | H+ + Malonyl-acyl-carrierprotein- + Acetyl-ACP → CO2 + Acetoacetyl-ACP + ACP | cytosol | 2.3.1.86 | gnl_DSMZ_unitig_0_quiver_consensus_1908170_1906956 or gnl_DSMZ_unitig_0_quiver_consensus_1968596_1969837 or gnl_DSMZ_unitig_0_quiver_consensus_2598392_2596794 or gnl_DSMZ_unitig_0_quiver_consensus_3470051_3471631 or gnl_DSMZ_unitig_0_quiver_consensus_3985814_3987070 or gnl_DSMZ_unitig_0_quiver_consensus_4185976_4184468 or gnl_DSMZ_unitig_0_quiver_consensus_4565180_4563594 or gnl_DSMZ_unitig_0_quiver_consensus_5260070_5258406 or gnl_DSMZ_unitig_0_quiver_consensus_545906_544686 or gnl_DSMZ_unitig_0_quiver_consensus_5873916_5872237 or gnl_DSMZ_unitig_0_quiver_consensus_835956_836534 | -
(3R)-3-Hydroxybutanoyl-[acyl-carrier protein]:NADP+ oxidoreductase | NADP + (R)-3-Hydroxybutanoyl-[acyl-carrier protein] ⇌ H+ + NADPH + Acetoacetyl-ACP | cytosol | 2.3.1.86 | gnl_DSMZ_unitig_0_quiver_consensus_1967312_1968049 or gnl_DSMZ_unitig_0_quiver_consensus_2598392_2596794 or gnl_DSMZ_unitig_0_quiver_consensus_3470051_3471631 or gnl_DSMZ_unitig_0_quiver_consensus_4185976_4184468 or gnl_DSMZ_unitig_0_quiver_consensus_4565180_4563594 or gnl_DSMZ_unitig_0_quiver_consensus_5260070_5258406 or gnl_DSMZ_unitig_0_quiver_consensus_5873916_5872237 or gnl_DSMZ_unitig_0_quiver_consensus_835956_836534 | -
(3R)-3-Hydroxybutanoyl-[acyl-carrier-protein] hydro-lyase | (R)-3-Hydroxybutanoyl-[acyl-carrier protein] → H2O + But-2-enoyl-[acyl-carrier protein] | cytosol | 4.2.1.59, 4.2.1.58, 4.2.1.60, 4.2.1.61 | gnl_DSMZ_unitig_0_quiver_consensus_1337740_1338132 or gnl_DSMZ_unitig_0_quiver_consensus_1908697_1908185 | -
Butyryl-[acyl-carrier protein]:malonyl-CoA C-acyltransferase(decarboxylating, oxoacyl- and enoyl-reducing) | H+ + NADH + But-2-enoyl-[acyl-carrier protein] → NAD + Butyryl-ACP | cytosol | 2.3.1.86 | gnl_DSMZ_unitig_0_quiver_consensus_2598392_2596794 or gnl_DSMZ_unitig_0_quiver_consensus_2883828_2885018 or gnl_DSMZ_unitig_0_quiver_consensus_3470051_3471631 or gnl_DSMZ_unitig_0_quiver_consensus_4185976_4184468 or gnl_DSMZ_unitig_0_quiver_consensus_4565180_4563594 or gnl_DSMZ_unitig_0_quiver_consensus_5260070_5258406 or gnl_DSMZ_unitig_0_quiver_consensus_5873916_5872237 or gnl_DSMZ_unitig_0_quiver_consensus_835956_836534 | -
butyryl-[acyl-carrier protein]:malonyl-[acyl-carrier-protein] C-acyltransferase (decarboxylating) | H+ + Butyryl-ACP + Malonyl-acyl-carrierprotein- → CO2 + 3-Oxohexanoyl-[acp] + ACP | cytosol | 2.3.1.86 | gnl_DSMZ_unitig_0_quiver_consensus_1908170_1906956 or gnl_DSMZ_unitig_0_quiver_consensus_1968596_1969837 or gnl_DSMZ_unitig_0_quiver_consensus_2598392_2596794 or gnl_DSMZ_unitig_0_quiver_consensus_3470051_3471631 or gnl_DSMZ_unitig_0_quiver_consensus_3985814_3987070 or gnl_DSMZ_unitig_0_quiver_consensus_4185976_4184468 or gnl_DSMZ_unitig_0_quiver_consensus_4565180_4563594 or gnl_DSMZ_unitig_0_quiver_consensus_5260070_5258406 or gnl_DSMZ_unitig_0_quiver_consensus_545906_544686 or gnl_DSMZ_unitig_0_quiver_consensus_5873916_5872237 or gnl_DSMZ_unitig_0_quiver_consensus_835956_836534 | -
(3R)-3-Hydroxyhexanoyl-[acyl-carrier-protein]:NADP+ oxidoreductase | NADP + D-3-Hydroxyhexanoyl-[acp] ⇌ H+ + NADPH + 3-Oxohexanoyl-[acp] | cytosol | 2.3.1.86 | gnl_DSMZ_unitig_0_quiver_consensus_1967312_1968049 or gnl_DSMZ_unitig_0_quiver_consensus_2598392_2596794 or gnl_DSMZ_unitig_0_quiver_consensus_3470051_3471631 or gnl_DSMZ_unitig_0_quiver_consensus_4185976_4184468 or gnl_DSMZ_unitig_0_quiver_consensus_4565180_4563594 or gnl_DSMZ_unitig_0_quiver_consensus_5260070_5258406 or gnl_DSMZ_unitig_0_quiver_consensus_5873916_5872237 or gnl_DSMZ_unitig_0_quiver_consensus_835956_836534 | -
3-hydroxyacyl-[acyl-carrier-protein] dehydratase (n-C4:0) | (R)-3-Hydroxyacyl-[acyl-carrier protein] ⇌ H2O + But-2-enoyl-[acyl-carrier protein] | cytosol | 4.2.1.59, 4.2.1.58, 4.2.1.60, 4.2.1.61 | gnl_DSMZ_unitig_0_quiver_consensus_1337740_1338132 or gnl_DSMZ_unitig_0_quiver_consensus_1908697_1908185 | -
(3R)-3-Hydroxybutanoyl-[acyl-carrier-protein] hydro-lyase | D-3-Hydroxyhexanoyl-[acp] ⇌ H2O + (2E)-Hexenoyl-[acp] | cytosol | 2.3.1.86 | gnl_DSMZ_unitig_0_quiver_consensus_1337740_1338132 or gnl_DSMZ_unitig_0_quiver_consensus_1908697_1908185 or gnl_DSMZ_unitig_0_quiver_consensus_2598392_2596794 or gnl_DSMZ_unitig_0_quiver_consensus_3470051_3471631 or gnl_DSMZ_unitig_0_quiver_consensus_4185976_4184468 or gnl_DSMZ_unitig_0_quiver_consensus_4565180_4563594 or gnl_DSMZ_unitig_0_quiver_consensus_5260070_5258406 or gnl_DSMZ_unitig_0_quiver_consensus_5873916_5872237 or gnl_DSMZ_unitig_0_quiver_consensus_835956_836534 | -
Hexanoyl-[acyl-carrier protein]:malonyl-CoA C-acyltransferase(decarboxylating, oxoacyl- and enoyl-reducing) | H+ + NADH + (2E)-Hexenoyl-[acp] → NAD + Hexanoyl-ACP | cytosol | 2.3.1.86 | gnl_DSMZ_unitig_0_quiver_consensus_2598392_2596794 or gnl_DSMZ_unitig_0_quiver_consensus_2883828_2885018 or gnl_DSMZ_unitig_0_quiver_consensus_3470051_3471631 or gnl_DSMZ_unitig_0_quiver_consensus_4185976_4184468 or gnl_DSMZ_unitig_0_quiver_consensus_4565180_4563594 or gnl_DSMZ_unitig_0_quiver_consensus_5260070_5258406 or gnl_DSMZ_unitig_0_quiver_consensus_5873916_5872237 or gnl_DSMZ_unitig_0_quiver_consensus_835956_836534 | -
hexanoyl-[acyl-carrier protein]:malonyl-[acyl-carrier-protein] C-acyltransferase (decarboxylating) | H+ + Hexanoyl-ACP + Malonyl-acyl-carrierprotein- → CO2 + 3-oxooctanoyl-acp + ACP | cytosol | 2.3.1.86 | gnl_DSMZ_unitig_0_quiver_consensus_1908170_1906956 or gnl_DSMZ_unitig_0_quiver_consensus_1968596_1969837 or gnl_DSMZ_unitig_0_quiver_consensus_2598392_2596794 or gnl_DSMZ_unitig_0_quiver_consensus_3470051_3471631 or gnl_DSMZ_unitig_0_quiver_consensus_3985814_3987070 or gnl_DSMZ_unitig_0_quiver_consensus_4185976_4184468 or gnl_DSMZ_unitig_0_quiver_consensus_4565180_4563594 or gnl_DSMZ_unitig_0_quiver_consensus_5260070_5258406 or gnl_DSMZ_unitig_0_quiver_consensus_545906_544686 or gnl_DSMZ_unitig_0_quiver_consensus_5873916_5872237 or gnl_DSMZ_unitig_0_quiver_consensus_835956_836534 | -
(3R)-3-Hydroxyoctanoyl-[acyl-carrier-protein]:NADP+ oxidoreductase | NADP + (R)-3-Hydroxyoctanoyl-[acyl-carrier protein] ⇌ H+ + NADPH + 3-oxooctanoyl-acp | cytosol | 2.3.1.86 | gnl_DSMZ_unitig_0_quiver_consensus_1967312_1968049 or gnl_DSMZ_unitig_0_quiver_consensus_2598392_2596794 or gnl_DSMZ_unitig_0_quiver_consensus_3470051_3471631 or gnl_DSMZ_unitig_0_quiver_consensus_4185976_4184468 or gnl_DSMZ_unitig_0_quiver_consensus_4565180_4563594 or gnl_DSMZ_unitig_0_quiver_consensus_5260070_5258406 or gnl_DSMZ_unitig_0_quiver_consensus_5873916_5872237 or gnl_DSMZ_unitig_0_quiver_consensus_835956_836534 | -
(3R)-3-Hydroxypalmitoyl-[acyl-carrier-protein] hydro-lyase | R-3-hydroxypalmitoyl-acyl-carrierprotein- ⇌ H2O + (2E)-Hexadecenoyl-[acp] | cytosol | 2.3.1.86 | gnl_DSMZ_unitig_0_quiver_consensus_1337740_1338132 or gnl_DSMZ_unitig_0_quiver_consensus_1908697_1908185 or gnl_DSMZ_unitig_0_quiver_consensus_2598392_2596794 or gnl_DSMZ_unitig_0_quiver_consensus_3470051_3471631 or gnl_DSMZ_unitig_0_quiver_consensus_4185976_4184468 or gnl_DSMZ_unitig_0_quiver_consensus_4565180_4563594 or gnl_DSMZ_unitig_0_quiver_consensus_5260070_5258406 or gnl_DSMZ_unitig_0_quiver_consensus_5873916_5872237 or gnl_DSMZ_unitig_0_quiver_consensus_835956_836534 | -
Hexadecanoyl-[acyl-carrier protein]:malonyl-CoA C-acyltransferase(decarboxylating, oxoacyl- and enoyl-reducing) | H+ + NADH + (2E)-Hexadecenoyl-[acp] → NAD + hexadecanoyl-acp | cytosol | 2.3.1.86 | gnl_DSMZ_unitig_0_quiver_consensus_2598392_2596794 or gnl_DSMZ_unitig_0_quiver_consensus_2883828_2885018 or gnl_DSMZ_unitig_0_quiver_consensus_3470051_3471631 or gnl_DSMZ_unitig_0_quiver_consensus_4185976_4184468 or gnl_DSMZ_unitig_0_quiver_consensus_4565180_4563594 or gnl_DSMZ_unitig_0_quiver_consensus_5260070_5258406 or gnl_DSMZ_unitig_0_quiver_consensus_5873916_5872237 or gnl_DSMZ_unitig_0_quiver_consensus_835956_836534 | -
trans hexadecenoyl-[acp] reductase | H+ + NADH + (2E)-Hexadecenoyl-[acp] → NAD + Palmitoyl-ACP | cytosol | 1.3.1.9 | gnl_DSMZ_unitig_0_quiver_consensus_2883828_2885018 | -
3-oxoacyl-[acyl-carrier-protein] synthase (n-C18:0) | H+ + Malonyl-acyl-carrierprotein- + Palmitoyl-ACP → CO2 + ACP + 3-Oxooctadecanoyl-[acyl-carrier protein] | cytosol | 2.3.1.179, 2.3.1.41 | gnl_DSMZ_unitig_0_quiver_consensus_1908170_1906956 or gnl_DSMZ_unitig_0_quiver_consensus_1968596_1969837 or gnl_DSMZ_unitig_0_quiver_consensus_3985814_3987070 or gnl_DSMZ_unitig_0_quiver_consensus_545906_544686 | -
3-oxoacyl-[acyl-carrier-protein] reductase (n-C18:0) | H+ + NADPH + 3-Oxooctadecanoyl-[acyl-carrier protein] ⇌ NADP + R-3-Hydroxyoctadecanoyl-acyl-carrierprotein- | cytosol | 1.1.1.100 | gnl_DSMZ_unitig_0_quiver_consensus_1967312_1968049 | -
3-hydroxyacyl-[acyl-carrier-protein] dehydratase (n-C18:0) | R-3-Hydroxyoctadecanoyl-acyl-carrierprotein- → H2O + trans-octadec-2-enoyl-[acyl-carrier protein] | cytosol | 4.2.1.59, 4.2.1.58, 4.2.1.60, 4.2.1.61 | gnl_DSMZ_unitig_0_quiver_consensus_1337740_1338132 or gnl_DSMZ_unitig_0_quiver_consensus_1908697_1908185 | -
(3R)-3-Hydroxybutanoyl-[acyl-carrier-protein] hydro-lyase | (R)-3-Hydroxyoctanoyl-[acyl-carrier protein] → H2O + (2E)-Octenoyl-[acp] | cytosol | 2.3.1.86 | gnl_DSMZ_unitig_0_quiver_consensus_1337740_1338132 or gnl_DSMZ_unitig_0_quiver_consensus_1908697_1908185 or gnl_DSMZ_unitig_0_quiver_consensus_2598392_2596794 or gnl_DSMZ_unitig_0_quiver_consensus_3470051_3471631 or gnl_DSMZ_unitig_0_quiver_consensus_4185976_4184468 or gnl_DSMZ_unitig_0_quiver_consensus_4565180_4563594 or gnl_DSMZ_unitig_0_quiver_consensus_5260070_5258406 or gnl_DSMZ_unitig_0_quiver_consensus_5873916_5872237 or gnl_DSMZ_unitig_0_quiver_consensus_835956_836534 | -
Octanoyl-[acyl-carrier protein]:malonyl-CoA C-acyltransferase(decarboxylating, oxoacyl- and enoyl-reducing) | H+ + NADH + (2E)-Octenoyl-[acp] → NAD + Octanoyl-ACP | cytosol | 2.3.1.86 | gnl_DSMZ_unitig_0_quiver_consensus_2598392_2596794 or gnl_DSMZ_unitig_0_quiver_consensus_2883828_2885018 or gnl_DSMZ_unitig_0_quiver_consensus_3470051_3471631 or gnl_DSMZ_unitig_0_quiver_consensus_4185976_4184468 or gnl_DSMZ_unitig_0_quiver_consensus_4565180_4563594 or gnl_DSMZ_unitig_0_quiver_consensus_5260070_5258406 or gnl_DSMZ_unitig_0_quiver_consensus_5873916_5872237 or gnl_DSMZ_unitig_0_quiver_consensus_835956_836534 | -
Octanoyl-[acyl-carrier protein]:malonyl-[acyl-carrier-protein] C-acyltransferase (decarboxylating) | H+ + Octanoyl-ACP + Malonyl-acyl-carrierprotein- → CO2 + 3-oxodecanoyl-acp + ACP | cytosol | 2.3.1.86 | gnl_DSMZ_unitig_0_quiver_consensus_1908170_1906956 or gnl_DSMZ_unitig_0_quiver_consensus_1968596_1969837 or gnl_DSMZ_unitig_0_quiver_consensus_2598392_2596794 or gnl_DSMZ_unitig_0_quiver_consensus_3470051_3471631 or gnl_DSMZ_unitig_0_quiver_consensus_3985814_3987070 or gnl_DSMZ_unitig_0_quiver_consensus_4185976_4184468 or gnl_DSMZ_unitig_0_quiver_consensus_4565180_4563594 or gnl_DSMZ_unitig_0_quiver_consensus_5260070_5258406 or gnl_DSMZ_unitig_0_quiver_consensus_545906_544686 or gnl_DSMZ_unitig_0_quiver_consensus_5873916_5872237 or gnl_DSMZ_unitig_0_quiver_consensus_835956_836534 | -
(3R)-3-Hydroxydecanoyl-[acyl-carrier-protein]:NADP+ oxidoreductase | H+ + NADPH + 3-oxodecanoyl-acp → NADP + (R)-3-Hydroxydecanoyl-[acyl-carrier protein] | cytosol | 2.3.1.86 | gnl_DSMZ_unitig_0_quiver_consensus_1967312_1968049 or gnl_DSMZ_unitig_0_quiver_consensus_2598392_2596794 or gnl_DSMZ_unitig_0_quiver_consensus_3470051_3471631 or gnl_DSMZ_unitig_0_quiver_consensus_4185976_4184468 or gnl_DSMZ_unitig_0_quiver_consensus_4565180_4563594 or gnl_DSMZ_unitig_0_quiver_consensus_5260070_5258406 or gnl_DSMZ_unitig_0_quiver_consensus_5873916_5872237 or gnl_DSMZ_unitig_0_quiver_consensus_835956_836534 | -
(3R)-3-Hydroxybutanoyl-[acyl-carrier-protein] hydro-lyase | (R)-3-Hydroxydecanoyl-[acyl-carrier protein] ⇌ H2O + (2E)-Decenoyl-[acp] | cytosol | 2.3.1.86 | gnl_DSMZ_unitig_0_quiver_consensus_1337740_1338132 or gnl_DSMZ_unitig_0_quiver_consensus_1908697_1908185 or gnl_DSMZ_unitig_0_quiver_consensus_2598392_2596794 or gnl_DSMZ_unitig_0_quiver_consensus_3470051_3471631 or gnl_DSMZ_unitig_0_quiver_consensus_4185976_4184468 or gnl_DSMZ_unitig_0_quiver_consensus_4565180_4563594 or gnl_DSMZ_unitig_0_quiver_consensus_5260070_5258406 or gnl_DSMZ_unitig_0_quiver_consensus_5873916_5872237 or gnl_DSMZ_unitig_0_quiver_consensus_835956_836534 | -
Decanoyl-[acyl-carrier protein]:malonyl-CoA C-acyltransferase(decarboxylating, oxoacyl- and enoyl-reducing) | H+ + NADH + (2E)-Decenoyl-[acp] → NAD + Decanoyl-ACP | cytosol | 2.3.1.86 | gnl_DSMZ_unitig_0_quiver_consensus_2598392_2596794 or gnl_DSMZ_unitig_0_quiver_consensus_2883828_2885018 or gnl_DSMZ_unitig_0_quiver_consensus_3470051_3471631 or gnl_DSMZ_unitig_0_quiver_consensus_4185976_4184468 or gnl_DSMZ_unitig_0_quiver_consensus_4565180_4563594 or gnl_DSMZ_unitig_0_quiver_consensus_5260070_5258406 or gnl_DSMZ_unitig_0_quiver_consensus_5873916_5872237 or gnl_DSMZ_unitig_0_quiver_consensus_835956_836534 | -
Decanoyl-[acyl-carrier protein]:malonyl-[acyl-carrier-protein] C-acyltransferase (decarboxylating) | H+ + Decanoyl-ACP + Malonyl-acyl-carrierprotein- → CO2 + 3-oxododecanoyl-acp + ACP | cytosol | 2.3.1.86 | gnl_DSMZ_unitig_0_quiver_consensus_1908170_1906956 or gnl_DSMZ_unitig_0_quiver_consensus_1968596_1969837 or gnl_DSMZ_unitig_0_quiver_consensus_2598392_2596794 or gnl_DSMZ_unitig_0_quiver_consensus_3470051_3471631 or gnl_DSMZ_unitig_0_quiver_consensus_3985814_3987070 or gnl_DSMZ_unitig_0_quiver_consensus_4185976_4184468 or gnl_DSMZ_unitig_0_quiver_consensus_4565180_4563594 or gnl_DSMZ_unitig_0_quiver_consensus_5260070_5258406 or gnl_DSMZ_unitig_0_quiver_consensus_545906_544686 or gnl_DSMZ_unitig_0_quiver_consensus_5873916_5872237 or gnl_DSMZ_unitig_0_quiver_consensus_835956_836534 | -
(3R)-3-Hydroxydodecanoyl-[acyl-carrier-protein]:NADP+ oxidoreductase | NADP + D-3-Hydroxydodecanoyl-[acp] ⇌ H+ + NADPH + 3-oxododecanoyl-acp | cytosol | 2.3.1.86 | gnl_DSMZ_unitig_0_quiver_consensus_1967312_1968049 or gnl_DSMZ_unitig_0_quiver_consensus_2598392_2596794 or gnl_DSMZ_unitig_0_quiver_consensus_3470051_3471631 or gnl_DSMZ_unitig_0_quiver_consensus_4185976_4184468 or gnl_DSMZ_unitig_0_quiver_consensus_4565180_4563594 or gnl_DSMZ_unitig_0_quiver_consensus_5260070_5258406 or gnl_DSMZ_unitig_0_quiver_consensus_5873916_5872237 or gnl_DSMZ_unitig_0_quiver_consensus_835956_836534 | -
(3R)-3-Hydroxypalmitoyl-[acyl-carrier-protein] hydro-lyase | HMA ⇌ H2O + (2E)-Tetradecenoyl-[acp] | cytosol | 2.3.1.86 | gnl_DSMZ_unitig_0_quiver_consensus_1337740_1338132 or gnl_DSMZ_unitig_0_quiver_consensus_1908697_1908185 or gnl_DSMZ_unitig_0_quiver_consensus_2598392_2596794 or gnl_DSMZ_unitig_0_quiver_consensus_3470051_3471631 or gnl_DSMZ_unitig_0_quiver_consensus_4185976_4184468 or gnl_DSMZ_unitig_0_quiver_consensus_4565180_4563594 or gnl_DSMZ_unitig_0_quiver_consensus_5260070_5258406 or gnl_DSMZ_unitig_0_quiver_consensus_5873916_5872237 or gnl_DSMZ_unitig_0_quiver_consensus_835956_836534 | -
Tetradecanoyl-[acyl-carrier protein]:malonyl-CoA C-acyltransferase(decarboxylating, oxoacyl- and enoyl-reducing) | H+ + NADH + (2E)-Tetradecenoyl-[acp] → NAD + Myristoyl-ACP | cytosol | 2.3.1.86 | gnl_DSMZ_unitig_0_quiver_consensus_2598392_2596794 or gnl_DSMZ_unitig_0_quiver_consensus_2883828_2885018 or gnl_DSMZ_unitig_0_quiver_consensus_3470051_3471631 or gnl_DSMZ_unitig_0_quiver_consensus_4185976_4184468 or gnl_DSMZ_unitig_0_quiver_consensus_4565180_4563594 or gnl_DSMZ_unitig_0_quiver_consensus_5260070_5258406 or gnl_DSMZ_unitig_0_quiver_consensus_5873916_5872237 or gnl_DSMZ_unitig_0_quiver_consensus_835956_836534 | -
Tetradecanoyl-[acyl-carrier protein]:malonyl-[acyl-carrier-protein] C-acyltransferase (decarboxylating) | H+ + Myristoyl-ACP + Malonyl-acyl-carrierprotein- → CO2 + 3-oxohexadecanoyl-acp + ACP | cytosol | 2.3.1.86 | gnl_DSMZ_unitig_0_quiver_consensus_1908170_1906956 or gnl_DSMZ_unitig_0_quiver_consensus_1968596_1969837 or gnl_DSMZ_unitig_0_quiver_consensus_2598392_2596794 or gnl_DSMZ_unitig_0_quiver_consensus_3470051_3471631 or gnl_DSMZ_unitig_0_quiver_consensus_3985814_3987070 or gnl_DSMZ_unitig_0_quiver_consensus_4185976_4184468 or gnl_DSMZ_unitig_0_quiver_consensus_4565180_4563594 or gnl_DSMZ_unitig_0_quiver_consensus_5260070_5258406 or gnl_DSMZ_unitig_0_quiver_consensus_545906_544686 or gnl_DSMZ_unitig_0_quiver_consensus_5873916_5872237 or gnl_DSMZ_unitig_0_quiver_consensus_835956_836534 | -
(3R)-3-Hydroxypalmitoyl-[acyl-carrier-protein]:NADP+ oxidoreductase | NADP + R-3-hydroxypalmitoyl-acyl-carrierprotein- ⇌ H+ + NADPH + 3-oxohexadecanoyl-acp | cytosol | 2.3.1.86 | gnl_DSMZ_unitig_0_quiver_consensus_1967312_1968049 or gnl_DSMZ_unitig_0_quiver_consensus_2598392_2596794 or gnl_DSMZ_unitig_0_quiver_consensus_3470051_3471631 or gnl_DSMZ_unitig_0_quiver_consensus_4185976_4184468 or gnl_DSMZ_unitig_0_quiver_consensus_4565180_4563594 or gnl_DSMZ_unitig_0_quiver_consensus_5260070_5258406 or gnl_DSMZ_unitig_0_quiver_consensus_5873916_5872237 or gnl_DSMZ_unitig_0_quiver_consensus_835956_836534 | -
acyl-[acyl-carrier-protein]:NAD+ oxidoreductase | H+ + NADH + trans-2,3-Dehydroacyl-[acyl-carrier protein] → NAD + Acyl-[acyl-carrier protein] | cytosol | 1.3.1.9 | gnl_DSMZ_unitig_0_quiver_consensus_2883828_2885018 | -
(3R)-3-Hydroxypalmitoyl-[acyl-carrier protein] hydro-lyase | R-3-hydroxypalmitoyl-acyl-carrierprotein- ⇌ H2O + 2-Hexadecenoyl-[acyl-carrier protein] | cytosol | 4.2.1.59, 4.2.1.58, 4.2.1.60, 4.2.1.61 | gnl_DSMZ_unitig_0_quiver_consensus_1337740_1338132 or gnl_DSMZ_unitig_0_quiver_consensus_1908697_1908185 | -
rxn07579 | H+ + NADH + (2E)-Octadecenoyl-[acp] → NAD + Stearoyl-[acyl-carrier protein] | cytosol | 1.3.1.9 | gnl_DSMZ_unitig_0_quiver_consensus_2883828_2885018 | -
3-oxoacyl-[acyl-carrier-protein] synthase (n-C12:1) | H+ + Malonyl-acyl-carrierprotein- + cis-dec-3-enoyl-[acyl-carrier protein] → CO2 + ACP + 3-oxo-cis-dodec-5-enoyl-[acyl-carrier protein] | cytosol | 2.3.1.179, 2.3.1.41 | gnl_DSMZ_unitig_0_quiver_consensus_1908170_1906956 or gnl_DSMZ_unitig_0_quiver_consensus_1968596_1969837 or gnl_DSMZ_unitig_0_quiver_consensus_3985814_3987070 or gnl_DSMZ_unitig_0_quiver_consensus_545906_544686 | -
3-oxoacyl-[acyl-carrier-protein] reductase (n-C12:1) | H+ + NADPH + 3-oxo-cis-dodec-5-enoyl-[acyl-carrier protein] ⇌ NADP + (R)-3-hydroxy-cis-dodec-5-enoyl-[acyl-carrier protein] | cytosol | 1.1.1.100 | gnl_DSMZ_unitig_0_quiver_consensus_1967312_1968049 | -
3-hydroxyacyl-[acyl-carrier-protein] dehydratase (n-C12:1) | (R)-3-hydroxy-cis-dodec-5-enoyl-[acyl-carrier protein] → H2O + trans-3-cis-5-dodecenoyl-[acyl-carrier protein] | cytosol | 4.2.1.59, 4.2.1.58, 4.2.1.60, 4.2.1.61 | gnl_DSMZ_unitig_0_quiver_consensus_1337740_1338132 or gnl_DSMZ_unitig_0_quiver_consensus_1908697_1908185 | -
enoyl-[acyl-carrier-protein] reductase (NADH) (n-C12:1) | H+ + NADH + trans-3-cis-5-dodecenoyl-[acyl-carrier protein] ⇌ NAD + cis-dodec-5-enoyl-[acyl-carrier protein] | cytosol | 1.3.1.9 | gnl_DSMZ_unitig_0_quiver_consensus_2883828_2885018 | -
3-oxoacyl-[acyl-carrier-protein] synthase (n-C14:1) | H+ + Malonyl-acyl-carrierprotein- + cis-dodec-5-enoyl-[acyl-carrier protein] → CO2 + ACP + 3-oxo-cis-myristol-7-eoyl-[acyl-carrier protein] | cytosol | 2.3.1.179, 2.3.1.41 | gnl_DSMZ_unitig_0_quiver_consensus_1908170_1906956 or gnl_DSMZ_unitig_0_quiver_consensus_1968596_1969837 or gnl_DSMZ_unitig_0_quiver_consensus_3985814_3987070 or gnl_DSMZ_unitig_0_quiver_consensus_545906_544686 | -
3-oxoacyl-[acyl-carrier-protein] reductase (n-C14:1) | H+ + NADPH + 3-oxo-cis-myristol-7-eoyl-[acyl-carrier protein] ⇌ NADP + (R)-3-hydroxy-cis-myristol-7-eoyl-[acyl-carrier protein] | cytosol | 1.1.1.100 | gnl_DSMZ_unitig_0_quiver_consensus_1967312_1968049 | -
3-hydroxyacyl-[acyl-carrier-protein] dehydratase (n-C14:1) | (R)-3-hydroxy-cis-myristol-7-eoyl-[acyl-carrier protein] → H2O + trans-3-cis-7-myristoleoyl-[acyl-carrier protein] | cytosol | 4.2.1.59, 4.2.1.58, 4.2.1.60, 4.2.1.61 | gnl_DSMZ_unitig_0_quiver_consensus_1337740_1338132 or gnl_DSMZ_unitig_0_quiver_consensus_1908697_1908185 | -
enoyl-[acyl-carrier-protein] reductase (NADH) (n-C14:1) | H+ + NADH + trans-3-cis-7-myristoleoyl-[acyl-carrier protein] ⇌ NAD + Tetradecenoyl-ACP | cytosol | 1.3.1.9 | gnl_DSMZ_unitig_0_quiver_consensus_2883828_2885018 | -
3-oxoacyl-[acyl-carrier-protein] synthase (n-C16:1) | H+ + Malonyl-acyl-carrierprotein- + Tetradecenoyl-ACP → CO2 + ACP + 3-oxo-cis-palm-9-eoyl-[acyl-carrier protein] | cytosol | 2.3.1.179, 2.3.1.41 | gnl_DSMZ_unitig_0_quiver_consensus_1908170_1906956 or gnl_DSMZ_unitig_0_quiver_consensus_1968596_1969837 or gnl_DSMZ_unitig_0_quiver_consensus_3985814_3987070 or gnl_DSMZ_unitig_0_quiver_consensus_545906_544686 | -
3-oxoacyl-[acyl-carrier-protein] reductase (n-C16:1) | H+ + NADPH + 3-oxo-cis-palm-9-eoyl-[acyl-carrier protein] ⇌ NADP + (R)-3-hydroxy-cis-palm-9-eoyl-[acyl-carrier protein] | cytosol | 1.1.1.100 | gnl_DSMZ_unitig_0_quiver_consensus_1967312_1968049 | -
3-hydroxyacyl-[acyl-carrier-protein] dehydratase (n-C16:1) | (R)-3-hydroxy-cis-palm-9-eoyl-[acyl-carrier protein] → H2O + trans-3-cis-9-palmitoleoyl-[acyl-carrier protein] | cytosol | 4.2.1.59, 4.2.1.58, 4.2.1.60, 4.2.1.61 | gnl_DSMZ_unitig_0_quiver_consensus_1337740_1338132 or gnl_DSMZ_unitig_0_quiver_consensus_1908697_1908185 | -
enoyl-[acyl-carrier-protein] reductase (NADH) (n-C16:1) | H+ + NADH + trans-3-cis-9-palmitoleoyl-[acyl-carrier protein] ⇌ NAD + Hexadecenoyl-ACP | cytosol | 1.3.1.9 | gnl_DSMZ_unitig_0_quiver_consensus_2883828_2885018 | -
3-oxoacyl-[acyl-carrier-protein] synthase (n-C18:1) | H+ + Malonyl-acyl-carrierprotein- + Hexadecenoyl-ACP → CO2 + ACP + 3-oxo-cis-vacc-11-enoyl-[acyl-carrier protein] | cytosol | 2.3.1.179, 2.3.1.41 | gnl_DSMZ_unitig_0_quiver_consensus_1908170_1906956 or gnl_DSMZ_unitig_0_quiver_consensus_1968596_1969837 or gnl_DSMZ_unitig_0_quiver_consensus_3985814_3987070 or gnl_DSMZ_unitig_0_quiver_consensus_545906_544686 | -
3-oxoacyl-[acyl-carrier-protein] reductase (n-C18:1) | H+ + NADPH + 3-oxo-cis-vacc-11-enoyl-[acyl-carrier protein] ⇌ NADP + (R)-3-hydroxy-cis-vacc-11-enoyl-[acyl-carrier protein] | cytosol | 1.1.1.100 | gnl_DSMZ_unitig_0_quiver_consensus_1967312_1968049 | -
3-hydroxyacyl-[acyl-carrier-protein] dehydratase (n-C18:1) | (R)-3-hydroxy-cis-vacc-11-enoyl-[acyl-carrier protein] → H2O + trans-3-cis-11-vacceoyl-[acyl-carrier protein] | cytosol | 4.2.1.59, 4.2.1.58, 4.2.1.60, 4.2.1.61 | gnl_DSMZ_unitig_0_quiver_consensus_1337740_1338132 or gnl_DSMZ_unitig_0_quiver_consensus_1908697_1908185 | -
enoyl-[acyl-carrier-protein] reductase (NADH) (n-C18:1) | H+ + NADH + trans-3-cis-11-vacceoyl-[acyl-carrier protein] ⇌ NAD + Octadecenoyl-ACP | cytosol | 1.3.1.9 | gnl_DSMZ_unitig_0_quiver_consensus_2883828_2885018 | -
beta-ketoacyl-ACP synthase (2) | H+ + Acetyl-CoA + Malonyl-acyl-carrierprotein- → CO2 + CoA + Acetoacetyl-ACP | cytosol | 2.3.1.180 | - | -
b-ketoacyl synthetase (Iso-C14:0) | 12 H+ + 8 NADPH + 4 Malonyl-acyl-carrierprotein- + Iso-C6:0 ACP → 4 H2O + 4 CO2 + 8 NADP + 4 ACP + Iso-C14:0 ACP | cytosol | 2.3.1.179, 2.3.1.41 | gnl_DSMZ_unitig_0_quiver_consensus_1908170_1906956 or gnl_DSMZ_unitig_0_quiver_consensus_1968596_1969837 or gnl_DSMZ_unitig_0_quiver_consensus_3985814_3987070 or gnl_DSMZ_unitig_0_quiver_consensus_545906_544686 | -
b-ketoacyl synthetase (Iso-C15:0) | 12 H+ + 8 NADPH + 4 Malonyl-acyl-carrierprotein- + Iso-C7:0 ACP → 4 H2O + 4 CO2 + 8 NADP + 4 ACP + iso-C15:0 ACP | cytosol | 2.3.1.179, 2.3.1.41 | gnl_DSMZ_unitig_0_quiver_consensus_1908170_1906956 or gnl_DSMZ_unitig_0_quiver_consensus_1968596_1969837 or gnl_DSMZ_unitig_0_quiver_consensus_3985814_3987070 or gnl_DSMZ_unitig_0_quiver_consensus_545906_544686 | -
b-ketoacyl synthetase (C15:0) | 15 H+ + 10 NADPH + 5 Malonyl-acyl-carrierprotein- + Fatty Acid (n-C5:0 ACP) → 5 H2O + 5 CO2 + 10 NADP + 5 ACP + pentadecanoyl-ACP (n-C15:0ACP) | cytosol | 2.3.1.179, 2.3.1.41 | gnl_DSMZ_unitig_0_quiver_consensus_1908170_1906956 or gnl_DSMZ_unitig_0_quiver_consensus_1968596_1969837 or gnl_DSMZ_unitig_0_quiver_consensus_3985814_3987070 or gnl_DSMZ_unitig_0_quiver_consensus_545906_544686 | -
b-ketoacyl synthetase (Iso-C16:0) | 15 H+ + 10 NADPH + 5 Malonyl-acyl-carrierprotein- + Iso-C6:0 ACP → 5 H2O + 5 CO2 + 10 NADP + 5 ACP + Iso-C16:0 ACP | cytosol | 2.3.1.179, 2.3.1.41 | gnl_DSMZ_unitig_0_quiver_consensus_1908170_1906956 or gnl_DSMZ_unitig_0_quiver_consensus_1968596_1969837 or gnl_DSMZ_unitig_0_quiver_consensus_3985814_3987070 or gnl_DSMZ_unitig_0_quiver_consensus_545906_544686 | -
b-ketoacyl synthetase (C17:0) | 18 H+ + 12 NADPH + 6 Malonyl-acyl-carrierprotein- + Fatty Acid (n-C5:0 ACP) → 6 H2O + 6 CO2 + 12 NADP + 6 ACP + heptadecanoyl-ACP (n-C17:0ACP) | cytosol | 2.3.1.179, 2.3.1.41 | gnl_DSMZ_unitig_0_quiver_consensus_1908170_1906956 or gnl_DSMZ_unitig_0_quiver_consensus_1968596_1969837 or gnl_DSMZ_unitig_0_quiver_consensus_3985814_3987070 or gnl_DSMZ_unitig_0_quiver_consensus_545906_544686 | -

Subsystem: streptorubin B biosynthesis